Path2Models BMID000000142744: Valine, leucine and isoleucine degradation
Organism: Mesotoga prima MesG1.Ag.4.2
13 reactions and 16 genes.
The model assigns no subsystems; reactions are grouped by the KEGG pathway of their KEGG reaction, so a group may be only a fragment of its pathway. Arrows are two-way because the pipeline did not curate directions.

- CoA + acetoacetyl-CoA(4-) <=> 2 acetyl-CoA(4-) in the intracellular. Acetyl-CoA:acetyl-CoA C-acetyltransferase (EC 2.3.1.16, 2.3.1.9), encoded by THEBA_RS07100. KEGG R00238.
- succinyl-CoA(5-) <=> (R)-methylmalonyl-CoA(5-) in the intracellular. (R)-Methylmalonyl-CoA CoA-carbonylmutase (EC 5.4.99.2), encoded by THEBA_RS07555 or THEBA_RS07560. KEGG R00833.
- (R)-methylmalonyl-CoA(5-) <=> (S)-methylmalonyl-CoA(5-) in the intracellular. Methylmalonyl-CoA epimerase (EC 5.1.99.1), encoded by mce. KEGG R02765.
- H2O + L-isoleucine zwitterion + dioxygen <=> NH4(+) + hydrogen peroxide + (S)-3-methyl-2-oxovalerate in the intracellular. L-Isoleucine:oxygen oxidoreductase (deaminating) (EC 1.4.3.2), encoded by THEBA_RS06285. KEGG R02197.
- 2-oxoglutarate + L-isoleucine zwitterion <=> (S)-3-methyl-2-oxovalerate + L-glutamate in the intracellular. L-Isoleucine:2-oxoglutarate aminotransferase (EC 2.6.1.42, 2.6.1.67), encoded by THEBA_RS06285. KEGG R02199.
- 2 H(+) + (S)-3-methyl-2-oxovalerate + Thiamine diphosphate <=> CO(2) + 2-Methyl-1-hydroxybutyl-TPP in the intracellular. R07603 (EC 1.2.4.4), encoded by lpdA. KEGG R07603.
- H(+) + [Dihydrolipoyllysine-residue (2-methylpropanoyl)transferase] S-(2-methylbutanoyl)dihydrolipoyllysine + Thiamine diphosphate <=> 2-Methyl-1-hydroxybutyl-TPP + Enzyme N6-(lipoyl)lysine in the intracellular. R07604 (EC 1.2.4.4), encoded by lpdA. KEGG R07604.
- H(+) + NADH(2-) + Enzyme N6-(lipoyl)lysine <=> dihydrolipoylprotein + NAD(+) in the intracellular. enzyme N6-(dihydrolipoyl)lysine:NAD+ oxidoreductase (EC 1.8.1.4), encoded by lpdA or THEBA_RS02525 or THEBA_RS02530 or THEBA_RS04305 or THEBA_RS04310 or THEBA_RS05475 or THEBA_RS05480 or THEBA_RS06970 or THEBA_RS06975 or THEBA_RS06980 or THEBA_RS06985. KEGG R07618.
- dihydrolipoylprotein + 2-methylbutanoyl-CoA <=> CoA + [Dihydrolipoyllysine-residue (2-methylpropanoyl)transferase] S-(2-methylbutanoyl)dihydrolipoyllysine in the intracellular. (S)-2-methylbutanoyl-CoA:enzyme N6-(dihydrolipoyl)lysine S-(2-methylbutanoyl)transferase (EC 2.3.1.168), encoded by lpdA. KEGG R03174.
- H(+) + NADH(2-) + NH4(+) + 4-methyl-2-oxopentanoate <=> L-leucine zwitterion + H2O + NAD(+) in the intracellular. L-leucine:NAD+ oxidoreductase (deaminating) (EC 1.4.1.9), encoded by THEBA_RS06285. KEGG R01088.
- 4-methyl-2-oxopentanoate + L-glutamate <=> L-leucine zwitterion + 2-oxoglutarate in the intracellular. L-Leucine:2-oxoglutarate aminotransferase (EC 2.6.1.42, 2.6.1.6, 2.6.1.67), encoded by THEBA_RS06285. KEGG R01090.
- 3-methyl-2-oxobutanoate + L-glutamate <=> L-valine zwitterion + 2-oxoglutarate in the intracellular. L-Valine:2-oxoglutarate aminotransferase (EC 2.6.1.42, 2.6.1.6), encoded by THEBA_RS06285. KEGG R01214.
- H(+) + NADH(2-) + NH4(+) + 3-methyl-2-oxobutanoate <=> L-valine zwitterion + H2O + NAD(+) in the intracellular. L-Valine:NAD+ oxidoreductase(deaminating) (EC 1.4.1.23, 1.4.1.9), encoded by THEBA_RS06285. KEGG R01434.

Genes: lpdA, THEBA_RS02525, THEBA_RS02530, THEBA_RS04305, THEBA_RS04310, THEBA_RS05475, THEBA_RS05480, THEBA_RS06970, THEBA_RS06975, THEBA_RS06980, THEBA_RS06985, THEBA_RS07100, THEBA_RS06285, THEBA_RS07555, THEBA_RS07560, mce